A KEGG organism pathway
Organism: Staphylococcus aureus subsp. aureus ST398 (MRSA) (Prokaryotes > Bacteria > Bacilli > Staphylococcus)
Derived from the reference map by orthology, which does not show that the pathway is active here.

Reaction sequence 1
1. L-Serine => O-Acetyl-L-serine. L-Serine + Acetyl-CoA <=> O-Acetyl-L-serine + CoA (R00586, EC 2.3.1.30). Catalysed by serine O-acetyltransferase: cysE (SAPIG0604).
2. O-Acetyl-L-serine + Hydrogen sulfide => L-Cysteine. O-Acetyl-L-serine + Hydrogen sulfide <=> L-Cysteine + Acetate (R00897, EC 2.5.1.47). Catalysed by cysteine synthase: cysK (SAPIG0579).

Further reactions
- Sulfite <=> Hydrogen sulfide. Hydrogen sulfide + 3 NADP+ + 3 H2O <=> Sulfite + 3 NADPH + 3 H+ (R00858, EC 1.8.1.2). Catalysed by sulfite reductase (NADPH) flavoprotein alpha-component: SAPIG2668.
- 3'-Phosphoadenylyl sulfate => Adenylyl sulfate. 3'-Phosphoadenylyl sulfate + H2O <=> Adenylyl sulfate + Orthophosphate (R00508, EC 3.1.3.7). Catalysed by bifunctional oligoribonuclease and PAP phosphatase NrnA: SAPIG1757.
- O-Succinyl-L-homoserine + Hydrogen sulfide => Succinate + L-Homocysteine. O-Succinyl-L-homoserine + Hydrogen sulfide <=> L-Homocysteine + Succinate (R01288, EC 2.5.1.48). Catalysed by cystathionine gamma-synthase: SAPIG0439.
- L-Homocysteine => Hydrogen sulfide. L-Homocysteine + H2O <=> Hydrogen sulfide + Ammonia + 2-Oxobutanoate (R01283, EC 4.4.1.2). Catalysed by cystathionine gamma-lyase / homocysteine desulfhydrase: SAPIG0526.
- L-Homoserine => O-Succinyl-L-homoserine. Succinyl-CoA + L-Homoserine <=> CoA + O-Succinyl-L-homoserine (R01777, EC 2.3.1.46). Catalysed by homoserine O-acetyltransferase/O-succinyltransferase: SAPIG0012.
- Alkanesulfonate => Sulfite. Alkanesulfonate + Reduced FMN + Oxygen <=> Aldehyde + FMN + Sulfite + H2O (R07210, EC 1.14.14.5). Catalysed by FMN reductase: SAPIG0420.
- Methanesulfonic acid => Sulfite. Methanesulfonic acid + Reduced FMN + Oxygen <=> FMN + Sulfite + H2O + Formaldehyde (R10206, EC 1.14.14.34, 1.14.14.5). Catalysed by FMN reductase: SAPIG0420.

This pathway is Sulfur metabolism - Staphylococcus aureus subsp. aureus ST398 (MRSA).
KEGG pathway sug00920
Class: Metabolism > Energy metabolism

Modules complete in this genome
- Cysteine biosynthesis, serine => cysteine (M00021)
